bin_41 (msysbio/microbetag): Fatty acid biosynthesis
Organism: an organism or community that the file does not name
31 reactions and 36 genes.
The model file names no subsystems; reactions are grouped by the subsystem or pathway that their identifiers have in BiGG, VMH, KEGG or MetaCyc, so a group may be only a fragment of its pathway.

1. (3R)-3-Hydroxybutanoyl-[acyl-carrier-protein] hydro-lyase (rxn05334_c0), EC 2.3.1.85, 2.3.1.86, 4.2.1.58
   (R)-3-Hydroxyoctanoyl-[acyl-carrier protein] <=> (2E)-Octenoyl-[acp] + H2O  (cytosol)
   Genes: bin_41.peg.4463

2. Octanoyl-[acyl-carrier protein]:malonyl-CoA C-acyltransferase(decarboxylating, oxoacyl- and enoyl-reducing) (rxn05325_c0), EC 1.3.1.9, 2.3.1.86
   NADH + H+ + (2E)-Octenoyl-[acp] => Octanoyl-ACP + NAD  (cytosol)
   Genes: bin_41.peg.3880

3. Octanoyl-[acyl-carrier protein]:malonyl-[acyl-carrier-protein] C-acyltransferase (decarboxylating) (rxn05343_c0), EC 2.3.1.179, 2.3.1.180, 2.3.1.41
   Octanoyl-ACP + Malonyl-acyl-carrierprotein- => CO2 + 3-oxodecanoyl-acp + ACP  (cytosol)
   Genes: bin_41.peg.2530 or bin_41.peg.1571 or bin_41.peg.7931 or bin_41.peg.6778

4. (3R)-3-Hydroxydecanoyl-[acyl-carrier-protein]:NADP+ oxidoreductase (rxn05338_c0), EC 1.1.1.100, 2.3.1.85, 2.3.1.86
   (R)-3-Hydroxydecanoyl-[acyl-carrier protein] + NADP <=> 3-oxodecanoyl-acp + NADPH + H+  (cytosol)
   Genes: bin_41.peg.3237 or bin_41.peg.2804 or bin_41.peg.7611 or bin_41.peg.2960 or bin_41.peg.5283 or bin_41.peg.5430 or bin_41.peg.2984 or bin_41.peg.2129 or bin_41.peg.2977 or bin_41.peg.4203

5. Malonyl-CoA:[acyl-carrier-protein] S-malonyltransferase (rxn05465_c0), EC 2.3.1.39, 2.3.1.85, 2.3.1.86
   H+ + Malonyl-CoA + ACP <=> CoA + Malonyl-acyl-carrierprotein-  (cytosol)
   Genes: bin_41.peg.4198 or bin_41.peg.4204

6. butyryl-[acyl-carrier protein]:malonyl-[acyl-carrier-protein] C-acyltransferase (decarboxylating) (rxn05346_c0), EC 2.3.1.179, 2.3.1.180, 2.3.1.41
   Butyryl-ACP + Malonyl-acyl-carrierprotein- => 3-Oxohexanoyl-[acp] + CO2 + ACP  (cytosol)
   Genes: bin_41.peg.2530 or bin_41.peg.1571 or bin_41.peg.7931 or bin_41.peg.6778

7. (3R)-3-Hydroxyhexanoyl-[acyl-carrier-protein]:NADP+ oxidoreductase (rxn05337_c0), EC 1.1.1.100, 2.3.1.85, 2.3.1.86
   D-3-Hydroxyhexanoyl-[acp] + NADP <=> NADPH + 3-Oxohexanoyl-[acp]  (cytosol)
   Genes: bin_41.peg.3237 or bin_41.peg.2804 or bin_41.peg.7611 or bin_41.peg.2960 or bin_41.peg.5283 or bin_41.peg.5430 or bin_41.peg.2984 or bin_41.peg.2129 or bin_41.peg.2977 or bin_41.peg.4203

8. acetyl-CoA:[acyl-carrier-protein] S-acetyltransferase (rxn05349_c0), EC 2.3.1.179, 2.3.1.180, 2.3.1.38
   Acetyl-CoA + ACP <=> CoA + Acetyl-ACP  (cytosol)
   Genes: bin_41.peg.4198

9. Acyl-[acyl-carrier-protein]:malonyl-[acyl-carrier-protein] C-acyltransferase (decarboxylating) (rxn05347_c0), EC 2.3.1.179, 2.3.1.180, 2.3.1.41
   Acetyl-ACP + Malonyl-acyl-carrierprotein- => CO2 + Acetoacetyl-ACP + ACP  (cytosol)
   Genes: bin_41.peg.2530 or bin_41.peg.1571 or bin_41.peg.7931 or bin_41.peg.6778

10. (3R)-3-Hydroxybutanoyl-[acyl-carrier protein]:NADP+ oxidoreductase (rxn05339_c0), EC 1.1.1.100, 2.3.1.85, 2.3.1.86
   NADP + (R)-3-Hydroxybutanoyl-[acyl-carrier protein] <=> NADPH + Acetoacetyl-ACP  (cytosol)
   Genes: bin_41.peg.3237 or bin_41.peg.2804 or bin_41.peg.7611 or bin_41.peg.2960 or bin_41.peg.5283 or bin_41.peg.5430 or bin_41.peg.2984 or bin_41.peg.2129 or bin_41.peg.2977 or bin_41.peg.4203

11. hexanoyl-[acyl-carrier protein]:malonyl-[acyl-carrier-protein] C-acyltransferase (decarboxylating) (rxn05350_c0), EC 2.3.1.179, 2.3.1.180, 2.3.1.41
   Hexanoyl-ACP + H+ + Malonyl-acyl-carrierprotein- => 3-oxooctanoyl-acp + CO2 + ACP  (cytosol)
   Genes: bin_41.peg.2530 or bin_41.peg.1571 or bin_41.peg.7931 or bin_41.peg.6778

12. (3R)-3-Hydroxyoctanoyl-[acyl-carrier-protein]:NADP+ oxidoreductase (rxn05341_c0), EC 1.1.1.100, 2.3.1.85, 2.3.1.86
   NADP + (R)-3-Hydroxyoctanoyl-[acyl-carrier protein] <=> NADPH + H+ + 3-oxooctanoyl-acp  (cytosol)
   Genes: bin_41.peg.3237 or bin_41.peg.2804 or bin_41.peg.7611 or bin_41.peg.2960 or bin_41.peg.5283 or bin_41.peg.5430 or bin_41.peg.2984 or bin_41.peg.2129 or bin_41.peg.2977 or bin_41.peg.4203

13. FabH (rxn08766_c0), EC 2.3.1.180
   Acetyl-CoA + Malonyl-acyl-carrierprotein- => Acetoacetyl-ACP + CoA + CO2  (cytosol)
   Genes: bin_41.peg.2560

14. Decanoyl-[acyl-carrier protein]:malonyl-[acyl-carrier-protein] C-acyltransferase (decarboxylating) (rxn05348_c0), EC 2.3.1.179, 2.3.1.180, 2.3.1.41
   Decanoyl-ACP + Malonyl-acyl-carrierprotein- => 3-oxododecanoyl-acp + CO2 + ACP  (cytosol)
   Genes: bin_41.peg.2530 or bin_41.peg.1571 or bin_41.peg.7931 or bin_41.peg.6778

15. (3R)-3-Hydroxydodecanoyl-[acyl-carrier-protein]:NADP+ oxidoreductase (rxn05340_c0), EC 1.1.1.100, 2.3.1.85, 2.3.1.86
   D-3-Hydroxydodecanoyl-[acp] + NADP <=> NADPH + 3-oxododecanoyl-acp  (cytosol)
   Genes: bin_41.peg.3237 or bin_41.peg.2804 or bin_41.peg.7611 or bin_41.peg.2960 or bin_41.peg.5283 or bin_41.peg.5430 or bin_41.peg.2984 or bin_41.peg.2129 or bin_41.peg.2977 or bin_41.peg.4203

16. dodecanoyl-[acyl-carrier-protein]:malonyl-[acyl-carrier-protein] C-acyltransferase (decarboxylating) (rxn05345_c0), EC 2.3.1.179, 2.3.1.180, 2.3.1.41
   Dodecanoyl-ACP + Malonyl-acyl-carrierprotein- => 3-oxotetradecanoyl-acp + CO2 + ACP  (cytosol)
   Genes: bin_41.peg.2530 or bin_41.peg.1571 or bin_41.peg.7931 or bin_41.peg.6778

17. (3R)-3-Hydroxytetradecanoyl-[acyl-carrier-protein]:NADP+ oxidoreductase (rxn05342_c0), EC 1.1.1.100, 2.3.1.85, 2.3.1.86
   NADP + HMA <=> NADPH + 3-oxotetradecanoyl-acp  (cytosol)
   Genes: bin_41.peg.3237 or bin_41.peg.2804 or bin_41.peg.7611 or bin_41.peg.2960 or bin_41.peg.5283 or bin_41.peg.5430 or bin_41.peg.2984 or bin_41.peg.2129 or bin_41.peg.2977 or bin_41.peg.4203

18. Tetradecanoyl-[acyl-carrier protein]:malonyl-[acyl-carrier-protein] C-acyltransferase (decarboxylating) (rxn05344_c0), EC 2.3.1.179, 2.3.1.180, 2.3.1.41
   Myristoyl-ACP + Malonyl-acyl-carrierprotein- => CO2 + 3-oxohexadecanoyl-acp + ACP  (cytosol)
   Genes: bin_41.peg.2530 or bin_41.peg.1571 or bin_41.peg.7931 or bin_41.peg.6778

19. (3R)-3-Hydroxypalmitoyl-[acyl-carrier-protein]:NADP+ oxidoreductase (rxn05336_c0), EC 1.1.1.100, 2.3.1.85, 2.3.1.86
   R-3-hydroxypalmitoyl-acyl-carrierprotein- + NADP <=> 3-oxohexadecanoyl-acp + NADPH  (cytosol)
   Genes: bin_41.peg.3237 or bin_41.peg.2804 or bin_41.peg.7611 or bin_41.peg.2960 or bin_41.peg.5283 or bin_41.peg.5430 or bin_41.peg.2984 or bin_41.peg.2129 or bin_41.peg.2977 or bin_41.peg.4203

20. (3R)-3-Hydroxybutanoyl-[acyl-carrier-protein] hydro-lyase (rxn05329_c0), EC 4.2.1.58
   (R)-3-Hydroxybutanoyl-[acyl-carrier protein] <=> But-2-enoyl-[acyl-carrier protein] + H2O  (cytosol)
   Genes: bin_41.peg.4463

21. Butyryl-[acyl-carrier protein]:malonyl-CoA C-acyltransferase(decarboxylating, oxoacyl- and enoyl-reducing) (rxn05322_c0), EC 1.3.1.9, 2.3.1.86
   NADH + 2 H+ + But-2-enoyl-[acyl-carrier protein] => NAD + Butyryl-ACP  (cytosol)
   Genes: bin_41.peg.3880

22. (3R)-3-Hydroxypalmitoyl-[acyl-carrier-protein] hydro-lyase (rxn05335_c0), EC 2.3.1.85, 2.3.1.86, 4.2.1.59
   HMA <=> (2E)-Tetradecenoyl-[acp] + H2O  (cytosol)
   Genes: bin_41.peg.4463

23. Tetradecanoyl-[acyl-carrier protein]:malonyl-CoA C-acyltransferase(decarboxylating, oxoacyl- and enoyl-reducing) (rxn05323_c0), EC 1.3.1.9, 2.3.1.86
   NADH + 2 H+ + (2E)-Tetradecenoyl-[acp] => NAD + Myristoyl-ACP  (cytosol)
   Genes: bin_41.peg.3880

24. Decanoyl-[acyl-carrier protein]:malonyl-CoA C-acyltransferase(decarboxylating, oxoacyl- and enoyl-reducing) (rxn05327_c0), EC 1.3.1.9, 2.3.1.86
   (2E)-Decenoyl-[acp] + NADH + 2 H+ => NAD + Decanoyl-ACP  (cytosol)
   Genes: bin_41.peg.3880

25. (3R)-3-Hydroxybutanoyl-[acyl-carrier-protein] hydro-lyase (rxn05330_c0), EC 2.3.1.85, 2.3.1.86, 4.2.1.58
   D-3-Hydroxyhexanoyl-[acp] <=> (2E)-Hexenoyl-[acp] + H2O  (cytosol)
   Genes: bin_41.peg.4463

26. Hexanoyl-[acyl-carrier protein]:malonyl-CoA C-acyltransferase(decarboxylating, oxoacyl- and enoyl-reducing) (rxn05326_c0), EC 1.3.1.9, 2.3.1.86
   NADH + H+ + (2E)-Hexenoyl-[acp] => NAD + Hexanoyl-ACP  (cytosol)
   Genes: bin_41.peg.3880

27. Palmitate:CoA ligase (AMP-forming) (rxn00947_c0), EC 6.2.1.3
   ATP + CoA + Palmitate => Palmitoyl-CoA + PPi + AMP + H+  (cytosol)
   Genes: bin_41.peg.5277 or bin_41.peg.4359 or bin_41.peg.5074 or bin_41.peg.7346 or bin_41.peg.6859 or bin_41.peg.3300 or bin_41.peg.1950 or bin_41.peg.5585 or bin_41.peg.3146 or bin_41.peg.4372 or bin_41.peg.6264 or bin_41.peg.6295

28. (3R)-3-Hydroxybutanoyl-[acyl-carrier-protein] hydro-lyase (rxn05331_c0), EC 2.3.1.85, 2.3.1.86, 4.2.1.58
   D-3-Hydroxydodecanoyl-[acp] <=> H2O + (2E)-Dodecenoyl-[acp]  (cytosol)
   Genes: bin_41.peg.4463

29. Dodecanoyl-[acyl-carrier protein]:malonyl-CoA C-acyltransferase(decarboxylating, oxoacyl- and enoyl-reducing) (rxn05324_c0), EC 1.3.1.9, 2.3.1.86
   (2E)-Dodecenoyl-[acp] + NADH + 2 H+ => Dodecanoyl-ACP + NAD  (cytosol)
   Genes: bin_41.peg.3880

30. Acetyl-CoA:carbon-dioxide ligase (ADP-forming) (rxn00533_c0), EC 6.4.1.2
   ATP + Acetyl-CoA + H2CO3 => ADP + Phosphate + H+ + Malonyl-CoA  (cytosol)
   Genes: bin_41.peg.5803 or bin_41.peg.4512 or bin_41.peg.628 or bin_41.peg.207 or bin_41.peg.627 or bin_41.peg.4512 or bin_41.peg.207

31. Hexadecanoyl-[acyl-carrier protein]:malonyl-CoA C-acyltransferase(decarboxylating, oxoacyl- and enoyl-reducing) (rxn05328_c0), EC 1.3.1.9, 2.3.1.86
   (2E)-Hexadecenoyl-[acp] + NADH + H+ => NAD + hexadecanoyl-acp  (cytosol)
   Genes: bin_41.peg.3880